Ubiquinone and other terpenoid-quinone biosynthesis in Streptococcus pneumoniae GA47439
Subsystem of AGORA2 Streptococcus pneumoniae GA47439, a genome-scale metabolic model of Streptococcus pneumoniae GA47439, version 2.01. It holds 21 reactions and 1 gene.

1. oxidoreductase, EC 1.14.13.-
   2-Octaprenyl-3-methyl-6-methoxy-1,4-benzoquinone + NADPH + O2 → H2O + NADP+ + 2-Octaprenyl-3-methyl-5-hydroxy-6-methoxy-1,4-benzoquinone  (cytosol)

2. 3-demethylubiquinone-9 3-o-methyltransferase, EC 2.1.1.64
   S-Adenosyl-L-methionine + 2-Octaprenyl-3-methyl-5-hydroxy-6-methoxy-1,4-benzoquinone ⇌ S-Adenosyl-L-homocysteine + Ubiquinone-8  (cytosol)

3. S-adenosylmethione:2-demthylmenaquinone methyltransferase (menaquinone 7), reversed, EC 2.1.1.163
   S-Adenosyl-L-homocysteine + H+ + Menaquinone 7 → 2-Demethylmenaquinone 7 + S-Adenosyl-L-methionine  (cytosol)

4. 1,4-dihydroxy-2-naphthoate polyprenyltransferase, EC 2.5.1.74
   2-Demethylmenaquinone 7 + CO2 + NADH + Diphosphate → 1,4-Dihydroxy-2-naphthoate + all-trans-Heptaprenyl diphosphate + NAD+  (cytosol)

5. 1,4-dihydroxy-2-naphthoate octaprenyltransferase, EC 2.5.1.74
   1,4-Dihydroxy-2-naphthoate + H+ + all-trans-Octaprenyl diphosphate → 2-Demethylmenaquinol 8 + CO2 + Diphosphate  (cytosol)

6. S-adenosylmethione:2-demthylmenaquinone methyltransferase (menaquinone 8)
   2-Demethylmenaquinone 8 + S-Adenosyl-L-methionine ⇌ S-Adenosyl-L-homocysteine + H+ + Menaquinone 8  (cytosol)
   Genes: 760860.3.1446.peg

7. 3-Dimethylubiquinonol 3-methyltransferase, EC 2.1.1.64
   2-Octaprenyl-3-methyl-5-hydroxy-6-methoxy-1,4-benzoquinol + S-Adenosyl-L-methionine → S-Adenosyl-L-homocysteine + H+ + Ubiquinol-8  (cytosol)

8. 2-octaprenyl-6-hydroxyphenol methylase, EC 2.1.1.222, 2.1.1.64
   2-Octaprenyl-6-hydroxyphenol + S-Adenosyl-L-methionine → 2-Octaprenyl-6-methoxyphenol + S-Adenosyl-L-homocysteine + H+  (cytosol)

9. 2-octaprenyl-6-methoxyphenol hydroxylase, EC 1.14.13.-
   2-Octaprenyl-6-methoxyphenol + O2 → 2-Octaprenyl-6-methoxy-1,4-benzoquinone + H2O  (cytosol)

10. 2-octaprenyl-6-methoxyphenol hydroxylase (anaerobic), EC 1.14.13.-
   2-Octaprenyl-6-methoxyphenol + 2 ATP + 3 H2O + NAD+ → 2-Octaprenyl-6-methoxy-1,4-benzoquinol + 2 ADP + 3 H+ + NADH + 2 phosphate  (cytosol)

11. 2-Octaprenyl-6-methoxy-benzoquinol methylase, EC 2.1.1.201
   2-Octaprenyl-6-methoxy-1,4-benzoquinol + S-Adenosyl-L-methionine → 2-Octaprenyl-3-methyl-6-methoxy- 1,4-benzoquinol + S-Adenosyl-L-homocysteine + H+  (cytosol)

12. 2-Octaprenyl-3-methyl-6-methoxy-1,4-benzoquinol hydroxylase (anaerobic), EC 1.14.13.-
   2-Octaprenyl-3-methyl-6-methoxy- 1,4-benzoquinol + 2 ATP + 3 H2O + NAD+ → 2-Octaprenyl-3-methyl-5-hydroxy-6-methoxy-1,4-benzoquinol + 2 ADP + 3 H+ + NADH + 2 phosphate  (cytosol)

13. Chorismate pyruvate lyase, EC 4.1.3.40
   chorismate → 4-hydroxybenzoate + Pyruvate  (cytosol)

14. Hydroxybenzoate octaprenyltransferase, EC 2.5.1.39
   4-hydroxybenzoate + all-trans-Octaprenyl diphosphate → 3-Octaprenyl-4-hydroxybenzoate + Diphosphate  (cytosol)

15. Octaprenyl-hydroxybenzoate decarboxylase, EC 4.1.1.-
   3-Octaprenyl-4-hydroxybenzoate + H+ → 2-Octaprenylphenol + CO2  (cytosol)

16. 2-Octaprenylphenol hydroxylase (anaerobic)
   2-Octaprenylphenol + 2 ATP + 3 H2O + NAD+ → 2-Octaprenyl-6-hydroxyphenol + 2 ADP + 3 H+ + NADH + 2 phosphate  (cytosol)

17. 2 succinyl 6 hydroxy 2 4 cyclohexadiene 1 carboxylate synthase, EC 4.2.99.20, 2.2.1.9
   2-Oxoglutarate + H+ + Isochorismate ⇌ 2-Succinyl-6-hydroxy-2,4-cyclohexadiene-1-carboxylate + CO2 + Pyruvate  (cytosol)

18. O-succinylbenzoate-CoA synthase, EC 4.2.1.-
   2-Succinyl-6-hydroxy-2,4-cyclohexadiene-1-carboxylate → H2O + o-Succinylbenzoate  (cytosol)

19. o-succinylbenzoate-CoA ligase, EC 6.2.1.26
   ATP + CoA + o-Succinylbenzoate → AMP + Diphosphate + O-Succinylbenzoyl-CoA  (cytosol)

20. naphthoate synthase, EC 4.1.3.36
   O-Succinylbenzoyl-CoA → CoA + 1,4-Dihydroxy-2-naphthoate  (cytosol)

21. isochorismate synthase, EC 5.4.99.6
   chorismate ⇌ Isochorismate  (cytosol)